Glycine and Serine Metabolism in an organism or community that the file does not name
Subsystem of E. coli iJR904 (bioasp/meneco-pp), a genome-scale metabolic model of an organism or community that the file does not name. It holds 14 reactions.
The model file names no subsystems; reactions are grouped by the subsystem or pathway that their identifiers have in BiGG, VMH, KEGG or MetaCyc, so a group may be only a fragment of its pathway.

1. D-serine dehydrogenase (DSERDHr)
   NADP+ + ser-D <=> H+ + NADPH + 2-Aminomalonate semialdehyde  (cytosol)

2. L-serine dehydrogenase (LSERDHr), EC 1.1.1.276
   NADP+ + ser-L <=> H+ + NADPH + 2-Aminomalonate semialdehyde  (cytosol)

3. Glycerate kinase (GLYCK2), EC 2.7.1.165, 2.7.1.31
   ATP C10H12N5O13P3 + (R)-Glycerate => ADP C10H12N5O10P2 + H+ + D-Glycerate 2-phosphate  (cytosol)

4. N-methyltryptophan oxidase (MTRPOX), EC 1.5.3.2
   N-Methyltryptophan + H2O + O2 => trp-L + Hydrogen peroxide + Formaldehyde  (cytosol)

5. Phosphoglycerate dehydrogenase (PGCD), EC 1.1.1.95
   3-Phospho-D-glycerate + NAD+ => H+ + 3-Phosphohydroxypyruvate + NADH  (cytosol)

6. Phosphoserine transaminase (PSERT), EC 2.6.1.52
   3-Phosphohydroxypyruvate + glu-L => 2-Oxoglutarate + pser-L  (cytosol)

7. Phosphoserine phosphatase (L-serine) (PSP_L), EC 3.1.3.3
   H2O + pser-L => ser-L + Phosphate  (cytosol)

8. Glycine hydroxymethyltransferase, reversible (GHMT2r), EC 2.1.2.1
   ser-L + 5,6,7,8-Tetrahydrofolate <=> 5,10-Methylenetetrahydrofolate + H2O + Glycine  (cytosol)

9. Glycine C-acetyltransferase (GLYAT), EC 2.3.1.29, 2.3.1.37
   Acetyl-CoA + Glycine <=> L-2-Amino-3-oxobutanoate + CoA  (cytosol)

10. L-serine deaminase (SERD_L), EC 4.3.1.15, 4.3.1.17, 4.3.1.19
   ser-L => Pyruvate + Ammonium  (cytosol)

11. Phospho-L-serine phosphatase (periplasmic) (PSP_Lpp), EC 3.1.3.3
   H2O + pser-L => Phosphate + ser-L  (periplasm)

12. Sarcosine oxidase (SARCOX), EC 1.5.3.1
   H2O + O2 + Sarcosine C3H7NO2 => Hydrogen peroxide + Formaldehyde + Glycine  (cytosol)

13. D-serine deaminase (SERD_D), EC 4.3.1.18
   ser-D => Pyruvate + Ammonium  (cytosol)

14. L-threonine dehydrogenase (THRD), EC 1.1.1.103
   NAD+ + thr-L => L-2-Amino-3-oxobutanoate + H+ + NADH  (cytosol)